Primary amine metabolism in Escherichia coli MS 187 1
Subsystem of AGORA2 Escherichia coli MS 187 1, a genome-scale metabolic model of Escherichia coli MS 187 1, version 2.01. It holds 4 reactions and 5 genes.

- H2O + N-Methyl-2-oxoglutaramate <-> 2-Oxoglutarate + methylammonium in the cytosol. N-Methyl-2-oxoglutaramate methylamidohydrolase, encoded by HMPREF9550_RS09985.
- p-Hydroxyphenylethanolamine <-> (4-hydroxyphenyl)acetaldehyde + Ammonium in the cytosol. Octopamine hydro-lyase (deaminating), encoded by HMPREF9550_RS04200 or WP_001319848.1.
- FAD + H2O + trimethylamine -> FADH2 + H+ + Trimethylamine N-oxide in the cytosol. NADH:trimethylamine-N-oxide oxidoreductase, irreversible, encoded by HMPREF9550_RS13235 or HMPREF9550_RS14610.
- 2 H+ + NADH + Trimethylamine N-oxide -> H2O + NAD+ + trimethylamine in the cytosol. NADH:trimethylamine-N-oxide oxidorductase, irreversible, encoded by HMPREF9550_RS13235 or HMPREF9550_RS14610.

Genes: HMPREF9550_RS13235, HMPREF9550_RS14610, HMPREF9550_RS09985, HMPREF9550_RS04200, WP_001319848.1